One subsystem of AGORA2 Enterococcus faecium UAA714, a genome-scale metabolic model of Enterococcus faecium UAA714, version 2.01: 11 reactions and 11 genes.

1. L-arabinitol:NADP oxidoreductase, EC 1.1.1.21
   L-arabinitol + NADP+ <-> L-arabinose + H+ + NADPH  (cytosol)
   Genes: SIW_RS05090

2. L-arabinose isomerase, EC 5.3.1.4
   L-arabinose <-> L-Ribulose  (cytosol)
   Genes: SIW_RS10375

3. glucuronate isomerase (D-glucuronate), EC 5.3.1.12
   D-glucuronate <-> D-Fructuronate  (cytosol)
   Genes: SIW_RS15570

4. Mannonate oxidoreductase, EC 1.1.1.57
   D-Mannonate + NAD+ <-> D-Fructuronate + H+ + NADH  (cytosol)
   Genes: SIW_RS06865

5. glucuronate isomerase (D-galacturonate), EC 5.3.1.12
   D-Galacturonate <-> D-Tagaturonate  (cytosol)
   Genes: SIW_RS15570

6. tagaturonate reductase, EC 1.1.1.58
   D-Altronate + NAD+ <-> H+ + NADH + D-Tagaturonate  (cytosol)
   Genes: SIW_RS15580

7. D-mannonate hydrolyase, EC 4.2.1.8
   D-Mannonate -> 2-Dehydro-3-deoxy-D-gluconate + H2O  (cytosol)
   Genes: SIW_RS06860

8. 2-dehydro-3-deoxygluconokinase, EC 2.7.1.178, 2.7.1.45
   2-Dehydro-3-deoxy-D-gluconate + ATP -> 2-Dehydro-3-deoxy-D-gluconate 6-phosphate + ADP + H+  (cytosol)
   Genes: SIW_RS04650

9. L-ribulose-5-phosphate 3-epimerase, EC 5.1.3.22, 5.-.-.-
   L-Ribulose 5-phosphate <-> L-Xylulose 5-phosphate  (cytosol)
   Genes: 1157453.3.2460_38.peg

10. L-ribulose-phosphate 4-epimerase, EC 5.1.3.4
   L-Ribulose 5-phosphate <-> D-xylulose 5-phosphate(2-)  (cytosol)
   Genes: SIW_RS10380 or SIW_RS04985

11. Rhamnulokinase, EC 2.7.1.5
   ATP + L-xylulose <-> ADP + H+ + L-Xylulose 1-phosphate  (cytosol)
   Genes: SIW_RS04615

Genes: SIW_RS05090, SIW_RS10375, SIW_RS04650, SIW_RS15570, SIW_RS06865, SIW_RS06860, 1157453.3.2460_38.peg, SIW_RS10380, SIW_RS04985, SIW_RS04615, SIW_RS15580

Subsystem: Pentose and glucuronate interconversions